ATP-driven transport in an organism or community that the file does not name
Subsystem of JB_bin_12_pep (JianfengLiu1/Biohydrogen_GEMs_iMeta), a genome-scale metabolic model of an organism or community that the file does not name. It holds 10 reactions and 12 genes.
The model file names no subsystems; reactions are grouped by the subsystem or pathway that their identifiers have in BiGG, VMH, KEGG or MetaCyc, so a group may be only a fragment of its pathway.

reaction | equation | compartment | EC | gene rule | PMID
ARGabc: L-arginine transport via ABC system | L-Arginine [extracellular space] + ATP [cytosol] + H2O [cytosol] -> ADP [cytosol] + L-Arginine [cytosol] + H+ [cytosol] + Phosphate [cytosol] | several | 3.6.3.21 | JB_bin_12_GM000484 or JB_bin_12_GM000642 or JB_bin_12_GM000747 or JB_bin_12_GM000748 or JB_bin_12_GM001070 or (JB_bin_12_GM000642 and JB_bin_12_GM000746) or (JB_bin_12_GM000642 and JB_bin_12_GM001072) | -
ASNabc: L-asparagine transport via ABC system | L-Asparagine [extracellular space] + ATP [cytosol] + H2O [cytosol] -> ADP [cytosol] + L-Asparagine [cytosol] + H+ [cytosol] + Phosphate [cytosol] | several | - | JB_bin_12_GM000484 or JB_bin_12_GM000642 or JB_bin_12_GM000747 or JB_bin_12_GM000748 or JB_bin_12_GM001070 | -
GLYabc: Glycine transport via ABC system | ATP [cytosol] + Glycine [extracellular space] + H2O [cytosol] -> ADP [cytosol] + Glycine [cytosol] + H+ [cytosol] + Phosphate [cytosol] | several | - | JB_bin_12_GM000484 or JB_bin_12_GM000642 or JB_bin_12_GM000747 or JB_bin_12_GM000748 or JB_bin_12_GM001070 | -
LYSabc: L-lysine transport via ABC system | ATP [cytosol] + H2O [cytosol] + L-Lysine [extracellular space] -> ADP [cytosol] + H+ [cytosol] + L-Lysine [cytosol] + Phosphate [cytosol] | several | 3.6.3.21 | JB_bin_12_GM000484 or JB_bin_12_GM000642 or JB_bin_12_GM000747 or JB_bin_12_GM000748 or JB_bin_12_GM001070 | -
PHEabc | ATP [cytosol] + H2O [cytosol] + L-Phenylalanine [extracellular space] -> ADP [cytosol] + H+ [cytosol] + L-Phenylalanine [cytosol] + Phosphate [cytosol] | several | - | JB_bin_12_GM000484 or JB_bin_12_GM000642 or JB_bin_12_GM000747 or JB_bin_12_GM000748 or JB_bin_12_GM001070 | -
SERabc: L-serine transport via ABC system | ATP [cytosol] + H2O [cytosol] + L-Serine [extracellular space] -> ADP [cytosol] + H+ [cytosol] + Phosphate [cytosol] + L-Serine [cytosol] | several | - | JB_bin_12_GM000484 or JB_bin_12_GM000642 or JB_bin_12_GM000747 or JB_bin_12_GM000748 or JB_bin_12_GM001070 | -
TAGabc | ATP [cytosol] + H2O [cytosol] + D-Tagaturonate [extracellular space] -> ADP [cytosol] + 2 H+ [cytosol] + Phosphate [cytosol] + D-Tagaturonate [cytosol] | several | - | - | -
THRabc: L-threonine transport via ABC system | ATP [cytosol] + H2O [cytosol] + L-Threonine [extracellular space] -> ADP [cytosol] + H+ [cytosol] + Phosphate [cytosol] + L-Threonine [cytosol] | several | - | JB_bin_12_GM000484 or JB_bin_12_GM000642 or JB_bin_12_GM000747 or JB_bin_12_GM000748 or JB_bin_12_GM001070 or (JB_bin_12_GM000670 and JB_bin_12_GM000671 and JB_bin_12_GM000672 and JB_bin_12_GM000673 and JB_bin_12_GM000674) | -
TRPabc | ATP [cytosol] + H2O [cytosol] + L-Tryptophan [extracellular space] -> ADP [cytosol] + H+ [cytosol] + Phosphate [cytosol] + L-Tryptophan [cytosol] | several | - | JB_bin_12_GM000484 or JB_bin_12_GM000642 or JB_bin_12_GM000747 or JB_bin_12_GM000748 or JB_bin_12_GM001070 | -
TYRabc | ATP [cytosol] + H2O [cytosol] + L-Tyrosine [extracellular space] -> ADP [cytosol] + H+ [cytosol] + Phosphate [cytosol] + L-Tyrosine [cytosol] | several | - | JB_bin_12_GM000484 or JB_bin_12_GM000642 or JB_bin_12_GM000747 or JB_bin_12_GM000748 or JB_bin_12_GM001070 | -

Genes: JB_bin_12_GM000484, JB_bin_12_GM000642, JB_bin_12_GM000747, JB_bin_12_GM000748, JB_bin_12_GM001070, JB_bin_12_GM000746, JB_bin_12_GM001072, JB_bin_12_GM000670, JB_bin_12_GM000671, JB_bin_12_GM000672, JB_bin_12_GM000673, JB_bin_12_GM000674